Aflatoxin biosynthesis in Streptococcus pneumoniae serotype 14 (strain INV200)
Subsystem of Path2Models BMID000000142308, a genome-scale metabolic model of Streptococcus pneumoniae serotype 14 (strain INV200). It holds 1 reaction and 4 genes.
The model assigns no subsystems; reactions are grouped by the KEGG pathway of their KEGG reaction, so a group may be only a fragment of its pathway. Arrows are two-way because the pipeline did not curate directions.

reaction | equation | compartment | EC | gene rule | PMID
MNXR358_i: Acetyl-CoA:carbon-dioxide ligase (ADP-forming) | H(+) + malonyl-CoA(5-) + ADP + phosphate <=> acetyl-CoA(4-) + ATP + bicarbonate | intracellular | 6.4.1.2 | SPNINV200_03840 or SPNINV200_03860 or SPNINV200_03870 or SPNINV200_03880 | -